AGORA2 Lactobacillus paraplantarum DSM 10667: Glutathione metabolism
Organism: Lactobacillus paraplantarum DSM 10667
4 reactions and 4 genes.
Reactions are grouped by the subsystem they have in other AGORA2 strains.

1. Alanyl Aminopeptidase (Cys-Gly) (AMPTASECG), EC 3.4.11.1, 3.4.11.2, 3.4.11.23, 3.4.13.-, 3.4.13.18
   L-cysteinylglycine + H2O → L-cysteine + Glycine  (cytoplasm)
   Genes: FD48_RS03635 or FD48_RS02130

2. Gamma-Glutamylcysteine Synthetase (GLUCYS), EC 6.3.2.2
   ATP + L-cysteine + L-glutamate → ADP + gamma-L-Glutamyl-L-cysteine + H+ + phosphate  (cytoplasm)
   Genes: FD48_RS07455

3. Glutathione Synthetase (GTHS), EC 6.3.2.3
   ATP + gamma-L-Glutamyl-L-cysteine + Glycine → ADP + Reduced glutathione + H+ + phosphate  (cytoplasm)
   Genes: FD48_RS07455

4. Glutathione Peroxidase (GTHP), EC 1.11.1.9
   2 Reduced glutathione + Hydrogen peroxide → Oxidized glutathione + 2 H2O  (cytoplasm)
   Genes: FD48_RS03505

Genes: FD48_RS03635, FD48_RS02130, FD48_RS07455, FD48_RS03505